KBase model GCF_001274895.1: Terpenoid backbone biosynthesis
Organism: Corynebacterium lactis RW2-5
9 reactions and 6 genes.
The model file names no subsystems; reactions are grouped by the subsystem or pathway that their identifiers have in BiGG, VMH, KEGG or MetaCyc, so a group may be only a fragment of its pathway.

reaction | equation | compartment | EC | gene rule | PMID
(R)-Mevalonate:NADP+ oxidoreductase (CoA acylating) | 2 NADPH + 2 H+ + HMG-CoA → 2 NADP + CoA + Mevalonic acid | cytosol | 1.1.1.34 | - | -
ATP:(R)-mevalonate 5-phosphotransferase | ATP + Mevalonic acid ⇌ ADP + H+ + 5-phosphomevalonate | cytosol | 2.7.1.36 | CLAC_RS02185 | -
ATP:(R)-5-phosphomevalonate phosphotransferase | ATP + H+ + 5-phosphomevalonate → ADP + 5-diphosphomevalonate | cytosol | 2.7.4.2 | - | -
ATP:(R)-5-diphosphomevalonate carboxy-lyase (adding ATP; isopentenyl-diphosphate-forming) | ATP + 5-diphosphomevalonate → ADP + Phosphate + CO2 + Isopentenyldiphosphate | cytosol | 4.1.1.33 | CLAC_RS02190 | -
trans,trans-Farnesyl-diphosphate:isopentenyl-diphosphate farnesyltranstransferase | Isopentenyldiphosphate + Farnesyldiphosphate → PPi + H+ + Geranylgeranyl diphosphate | cytosol | 2.5.1.29 | CLAC_RS01675 or CLAC_RS07795 | -
Isopentenyl-diphosphate delta3-delta2-isomerase | Isopentenyldiphosphate ⇌ DMAPP | cytosol | 5.3.3.2 | CLAC_RS03760 and CLAC_RS02180 | -
Dimethylallyl-diphosphate:isopentenyl-diphosphate | Isopentenyldiphosphate + DMAPP → PPi + H+ + Geranyldiphosphate | cytosol | 2.5.1.1 | CLAC_RS07795 | -
Geranyl-diphosphate:isopentenyl-diphosphate geranyltrans-transferase | Isopentenyldiphosphate + Geranyldiphosphate → PPi + H+ + Farnesyldiphosphate | cytosol | 2.5.1.10 | CLAC_RS01675 or CLAC_RS07795 | -
Undecaprenyl diphosphate synthase | 8 Isopentenyldiphosphate + Farnesyldiphosphate → 8 PPi + 8 H+ + Bactoprenyl diphosphate | cytosol | 2.5.1.31 | - | -